glycine biosynthesis II in an organism or community that the file does not name
Subsystem of filtered-Reactions.tbl (DriesClose/Validation-PaRMMoSaHN), a genome-scale metabolic model of an organism or community that the file does not name. It holds 7 reactions and 5 genes.

1. pyruvate:NAD+ 2-oxidoreductase (CoA-acetylating), EC 1.8.1.4, 1.6.4.3
   Pyruvate + NAD + CoA -> CO2 + NADH + Acetyl-CoA  (cytosol)
   Genes: (KDHFCO_00395 and KDHFCO_00400) or KDHFCO_00385 or KDHFCO_00390 or KDHFCO_12095

2. glycine synthase, EC 1.8.1.4, 1.6.4.3
   NAD + Glycine + Tetrahydrofolate -> CO2 + NADH + NH3 + 5-10-Methylenetetrahydrofolate  (cytosol)
   Genes: KDHFCO_00385 or KDHFCO_12095

3. Dihydrolipoamide:NAD+ oxidoreductase, EC 1.8.1.4, 1.6.4.3
   NAD + Dihydrolipoamide <-> H+ + NADH + Lipoamide  (cytosol)
   Genes: KDHFCO_00385 or KDHFCO_12095

4. 2-oxoadipate dehydrogenase complex, EC 1.8.1.4, 1.6.4.3
   H+ + NAD + CoA + 2-Oxoadipate -> CO2 + NADH + Glutaryl-CoA  (cytosol)
   Genes: KDHFCO_00385 or KDHFCO_00390 or KDHFCO_12095

5. dihydrolipoylprotein:NAD+ oxidoreductase, EC 1.8.1.4, 1.6.4.3
   NAD + Dihydrolipolprotein <-> H+ + NADH + Lipoylprotein  (cytosol)
   Genes: KDHFCO_00385 or KDHFCO_12095

6. 2-Oxoglutarate dehydrogenase complex, EC 1.8.1.4, 1.6.4.3
   NAD + 2-Oxoglutarate + CoA -> CO2 + NADH + Succinyl-CoA  (cytosol)
   Genes: KDHFCO_00385 or KDHFCO_00390 or KDHFCO_12095

7. enzyme N6-(dihydrolipoyl)lysine:NAD+ oxidoreductase, EC 1.8.1.4, 1.6.4.3
   NAD + Dihydrolipoamide-E <-> H+ + NADH + Enzyme N6-(lipoyl)lysine  (cytosol)
   Genes: KDHFCO_00385 or KDHFCO_12095

Genes: KDHFCO_00395, KDHFCO_00400, KDHFCO_00385, KDHFCO_00390, KDHFCO_12095